One subsystem of SRR9220127.asm1 (Gibbons-Lab/2021_microbiome_course_data), a genome-scale metabolic model of an organism or community that the file does not name: 8 reactions and 10 genes.
The model file names no subsystems; reactions are grouped by the subsystem or pathway that their identifiers have in BiGG, VMH, KEGG or MetaCyc, so a group may be only a fragment of its pathway.

1. Anthranilate synthase 2, EC 4.1.3.27
   Chorismate + Ammonium => Anthranilate + H2O + H+ + Pyruvate  (cytosol)
   Genes: k141_264_124 or k141_701_85 or (k141_264_124 and k141_654_88) or (k141_264_124 and k141_701_85) or (k141_701_84 and k141_701_85)

2. Prephenate transaminase
   L-Glutamate + H+ + Prephenate <=> L-Arogenate + 2-Oxoglutarate  (cytosol)
   Genes: k141_509_85

3. L-Arogenate hydro-lyase, EC 4.2.1.51, 4.2.1.91
   L-Arogenate => CO2 + H2O + L-Phenylalanine  (cytosol)
   Genes: k141_477_7 or k141_51_6

4. Phenylalanine racemase
   L-Phenylalanine <=> D-phenylalanine + 2 H+  (cytosol)

5. Quinate dehydrogenase  pyrroloquinoline quinone, EC 1.1.5.8, 1.1.99.25
   Pyrroloquinoline-quinone + Quinate <=> 3-Dehydroquinate + Reduced pyrroloquinoline-quinone  (cytosol)
   Genes: k141_137_17

6. Quinate dehydrogenase  NADP
   NADP+ + Quinate <=> 3-Dehydroquinate + H+ + NADPH  (cytosol)
   Genes: k141_460_3

7. QSDH
   Pyrroloquinoline-quinone + Shikimate <=> 3-Dehydroshikimate + Reduced pyrroloquinoline-quinone  (cytosol)
   Genes: k141_137_17

8. SKDH_1
   3-Dehydroshikimate + H+ + NADH => NAD+ + Shikimate  (cytosol)
   Genes: k141_538_180

Genes: k141_264_124, k141_701_85, k141_654_88, k141_701_84, k141_509_85, k141_477_7, k141_51_6, k141_137_17, k141_460_3, k141_538_180

Subsystem: Phenylalanine, tyrosine and tryptophan biosynthesis